Aromatic Compounds Degradation, B Ketoadipate pathway in Klebsiella pneumoniae subsp. pneumoniae MGH 78578
Subsystem of KpSC_pan_metabolic_model_v2 (lazzarigioele/paper_gempipe), a genome-scale metabolic model of Klebsiella pneumoniae subsp. pneumoniae MGH 78578. It holds 11 reactions and 18 genes.
The model file names no subsystems; reactions are grouped by the subsystem or pathway that their identifiers have in BiGG, VMH, KEGG or MetaCyc, so a group may be only a fragment of its pathway.

- Benzoate + H+ + NADH + O2 → Cis-1,2-Dihydroxycyclohexa-3,5-diene-1-carboxylate + NAD+ in the cytosol. Benzoate 1,2-dioxygenase (EC 1.14.12.10), encoded by KPN_01870 and KPN_01872 and KPN_01871.
- Cis-1,2-Dihydroxycyclohexa-3,5-diene-1-carboxylate + NAD+ → Catechol + CO2 + NADH in the cytosol. 1,2-dihydrodihydroxybenzoate dehydrogenase (EC 1.3.1.25), encoded by KPN_01869.
- Catechol + O2 → Cis,cis-Muconate + 2 H+ in the cytosol. Catechol 1,2-dioxygenase; (EC 1.13.11.1), encoded by KPN_01873.
- Cis,cis-Muconate + H+ ⇌ Mucolactone in the cytosol. Muconate cycloisomerase (EC 5.5.1.1), encoded by KPN_01875.
- Mucolactone ⇌ 5-Oxo-4,5-dihydrofuran-2-acetate in the cytosol. Mucolactone isomerase (EC 5.3.3.4), encoded by KPN_01874.
- 5-Oxo-4,5-dihydrofuran-2-acetate + H2O → 3-Oxoadipate + H+ in the cytosol. 3-oxoadipate enol-lactone hydrolase (EC 3.1.1.24), encoded by KPN_01542.
- 3-Oxoadipate + Succinyl-CoA → 3-Oxoadipyl-CoA + Succinate in the cytosol. 3-oxoadipate CoA-transferase (EC 2.8.3.6), encoded by KPN_01538 and KPN_01539.
- 4-Hydroxybenzoate + H+ + NADPH + O2 → 3,4-Dihydroxybenzoate + H2O + NADP+ in the cytosol. 4 hydroxybenzoate NADPHoxygen oxidoreductase 3 hydroxylating (EC 1.14.13.2, 1.14.13.33), encoded by KPN_04815.
- 3,4-Dihydroxybenzoate + O2 → Cis,cis-Butadiene-1,2,4-tricarboxylate + 2 H+ in the cytosol. Protocatechuate 3 4 dioxygenase (EC 1.13.11.3), encoded by KPN_01949 and KPN_01948.
- Cis,cis-Butadiene-1,2,4-tricarboxylate + 3 H+ → 4-Carboxymuconolactone in the cytosol. 3 carboxy cis cis muconate cycloisomerase (EC 5.5.1.2), encoded by K_variicola_variicola_F2R9T_01771 or KPN_01541.
- 4-Carboxymuconolactone → 5-Oxo-4,5-dihydrofuran-2-acetate + CO2 + H+ in the cytosol. 4-CARBOXYMUCONOLACTONE-DECARBOXYLASE-RXN (EC 4.1.1.44), encoded by KPN_01217 or Klebsiella_pneumoniae_INF079_05152 or AUSMDU00003500_S10_L001_04824.